One subsystem of Path2Models BMID000000142783, a genome-scale metabolic model of Listeria monocytogenes SLCC2755: 19 reactions and 12 genes.
The model assigns no subsystems; reactions are grouped by the KEGG pathway of their KEGG reaction, so a group may be only a fragment of its pathway. Arrows are two-way because the pipeline did not curate directions.

- H(+) + CoA + (3S)-3-hydroxy-3-methylglutaryl-CoA(5-) ⇌ acetoacetyl-CoA(4-) + H2O + acetyl-CoA(4-) in the intracellular. acetyl-CoA:acetoacetyl-CoA C-acetyltransferase (thioester-hydrolysing, carboxymethyl-forming) (EC 2.3.3.10, 4.1.3.5), encoded by LMOSLCC2755_1420. KEGG R01978.
- CoA + acetoacetyl-CoA(4-) ⇌ 2 acetyl-CoA(4-) in the intracellular. Acetyl-CoA:acetyl-CoA C-acetyltransferase (EC 2.3.1.16, 2.3.1.9), encoded by LMOSLCC2755_1419. KEGG R00238.
- 2 H(+) + 3-methyl-2-oxobutanoate + Thiamine diphosphate ⇌ CO(2) + 2-Methyl-1-hydroxypropyl-TPP in the intracellular. R07599 (EC 1.2.4.4), encoded by LMOSLCC2755_1374 or LMOSLCC2755_1375. KEGG R07599.
- H(+) + [Dihydrolipoyllysine-residue (2-methylpropanoyl)transferase] S-(2-methylpropanoyl)dihydrolipoyllysine + Thiamine diphosphate ⇌ 2-Methyl-1-hydroxypropyl-TPP + Enzyme N6-(lipoyl)lysine in the intracellular. R07600 (EC 1.2.4.4), encoded by LMOSLCC2755_1374 or LMOSLCC2755_1375. KEGG R07600.
- H(+) + NADH(2-) + Enzyme N6-(lipoyl)lysine ⇌ dihydrolipoylprotein + NAD(+) in the intracellular. enzyme N6-(dihydrolipoyl)lysine:NAD+ oxidoreductase (EC 1.8.1.4), encoded by LMOSLCC2755_1057 or LMOSLCC2755_1373 or LMOSLCC2755_1374 or LMOSLCC2755_1375 or LMOSLCC2755_1376 or LMOSLCC2755_1054 or LMOSLCC2755_1055 or LMOSLCC2755_1056. KEGG R07618.
- dihydrolipoylprotein + 2-methylbutanoyl-CoA ⇌ CoA + [Dihydrolipoyllysine-residue (2-methylpropanoyl)transferase] S-(2-methylbutanoyl)dihydrolipoyllysine in the intracellular. (S)-2-methylbutanoyl-CoA:enzyme N6-(dihydrolipoyl)lysine S-(2-methylbutanoyl)transferase (EC 2.3.1.168), encoded by LMOSLCC2755_1376 or LMOSLCC2755_1057 or LMOSLCC2755_1373 or LMOSLCC2755_1374 or LMOSLCC2755_1375. KEGG R03174.
- H(+) + [Dihydrolipoyllysine-residue (2-methylpropanoyl)transferase] S-(2-methylbutanoyl)dihydrolipoyllysine + Thiamine diphosphate ⇌ 2-Methyl-1-hydroxybutyl-TPP + Enzyme N6-(lipoyl)lysine in the intracellular. R07604 (EC 1.2.4.4), encoded by LMOSLCC2755_1374 or LMOSLCC2755_1375 or LMOSLCC2755_1057 or LMOSLCC2755_1373 or LMOSLCC2755_1376. KEGG R07604.
- 2 H(+) + (S)-3-methyl-2-oxovalerate + Thiamine diphosphate ⇌ CO(2) + 2-Methyl-1-hydroxybutyl-TPP in the intracellular. R07603 (EC 1.2.4.4), encoded by LMOSLCC2755_1374 or LMOSLCC2755_1375 or LMOSLCC2755_1057 or LMOSLCC2755_1373 or LMOSLCC2755_1376. KEGG R07603.
- CoA + NAD(+) + (S)-methylmalonate semialdehyde ⇌ NADH(2-) + CO(2) + propionyl-CoA(4-) in the intracellular. (S)-Methylmalonate semialdehyde:NAD+ oxidoreductase (CoA-propanoylating) (EC 1.2.1.27), encoded by LMOSLCC2755_0381. KEGG R00935.
- 2 H(+) + 4-methyl-2-oxopentanoate + Thiamine diphosphate ⇌ CO(2) + 3-Methyl-1-hydroxybutyl-TPP in the intracellular. R07601 (EC 1.2.4.4), encoded by LMOSLCC2755_1374 or LMOSLCC2755_1375. KEGG R07601.
- H(+) + [Dihydrolipoyllysine-residue (2-methylpropanoyl)transferase] S-(3-methylbutanoyl)dihydrolipoyllysine + Thiamine diphosphate ⇌ 3-Methyl-1-hydroxybutyl-TPP + Enzyme N6-(lipoyl)lysine in the intracellular. R07602 (EC 1.2.4.4), encoded by LMOSLCC2755_1374 or LMOSLCC2755_1375. KEGG R07602.
- H(+) + NADH(2-) + NH4(+) + 4-methyl-2-oxopentanoate ⇌ L-leucine zwitterion + H2O + NAD(+) in the intracellular. L-leucine:NAD+ oxidoreductase (deaminating) (EC 1.4.1.9), encoded by LMOSLCC2755_0980. KEGG R01088.
- 4-methyl-2-oxopentanoate + L-glutamate ⇌ L-leucine zwitterion + 2-oxoglutarate in the intracellular. L-Leucine:2-oxoglutarate aminotransferase (EC 2.6.1.42, 2.6.1.6, 2.6.1.67), encoded by LMOSLCC2755_0980. KEGG R01090.
- 3-methyl-2-oxobutanoate + L-glutamate ⇌ L-valine zwitterion + 2-oxoglutarate in the intracellular. L-Valine:2-oxoglutarate aminotransferase (EC 2.6.1.42, 2.6.1.6), encoded by LMOSLCC2755_0980. KEGG R01214.
- 2-oxoglutarate + L-isoleucine zwitterion ⇌ (S)-3-methyl-2-oxovalerate + L-glutamate in the intracellular. L-Isoleucine:2-oxoglutarate aminotransferase (EC 2.6.1.42, 2.6.1.67), encoded by LMOSLCC2755_0980. KEGG R02199.
- H2O + L-isoleucine zwitterion + dioxygen ⇌ NH4(+) + hydrogen peroxide + (S)-3-methyl-2-oxovalerate in the intracellular. L-Isoleucine:oxygen oxidoreductase (deaminating) (EC 1.4.3.2), encoded by LMOSLCC2755_0980. KEGG R02197.
- H(+) + NADH(2-) + NH4(+) + 3-methyl-2-oxobutanoate ⇌ L-valine zwitterion + H2O + NAD(+) in the intracellular. L-Valine:NAD+ oxidoreductase(deaminating) (EC 1.4.1.23, 1.4.1.9), encoded by LMOSLCC2755_0980. KEGG R01434.
- dihydrolipoylprotein + isobutyryl-CoA ⇌ CoA + [Dihydrolipoyllysine-residue (2-methylpropanoyl)transferase] S-(2-methylpropanoyl)dihydrolipoyllysine in the intracellular. 2-methylpropanoyl-CoA:enzyme N6-(dihydrolipoyl)lysine S-(2-methylpropanoyl)transferase (EC 2.3.1.168), encoded by LMOSLCC2755_1376. KEGG R02662.
- dihydrolipoylprotein + isovaleryl-CoA ⇌ CoA + [Dihydrolipoyllysine-residue (2-methylpropanoyl)transferase] S-(3-methylbutanoyl)dihydrolipoyllysine in the intracellular. 3-methylbutanoyl-CoA:enzyme N6-(dihydrolipoyl)lysine S-(3-methylbutanoyl)transferase (EC 2.3.1.168), encoded by LMOSLCC2755_1376. KEGG R04097.

Genes: LMOSLCC2755_1057, LMOSLCC2755_1373, LMOSLCC2755_1374, LMOSLCC2755_1375, LMOSLCC2755_1376, LMOSLCC2755_1054, LMOSLCC2755_1055, LMOSLCC2755_1056, LMOSLCC2755_1419, LMOSLCC2755_1420, LMOSLCC2755_0980, LMOSLCC2755_0381

Subsystem: Valine, leucine and isoleucine degradation